One subsystem of AGORA 1.03 Prevotella loescheii DSM 19665 = JCM 12249 = ATCC 15930, a genome-scale metabolic model of Prevotella loescheii DSM 19665 = JCM 12249 = ATCC 15930: 18 reactions and 12 genes.

1. S-adenosylhomocysteine nucleosidase reversible, EC 3.2.2.9
   S-Adenosyl-L-homocysteine + H2O <-> Adenine + S-Ribosyl-L-homocysteine  (cytosol)
   Genes: g.29664.CDS.847 and g.29664.CDS.847

2. ribosylhomocysteinase
   H2O + S-Ribosyl-L-homocysteine -> L-homocysteine + D-ribose  (cytosol)

3. O-Acetyl-L-homoserine acetate-lyase
   O-Acetyl-L-homoserine + Reduced thioredoxin + thiosulfate(2-) <-> acetate + H+ + L-homocysteine + Sulfite + Oxidized thioredoxin  (cytosol)
   Genes: 1122985.3.peg.478 or 1122985.3.peg.890

4. cysteine synthase (Thiosulfate)
   O-Acetyl-L-serine + Reduced thioredoxin + thiosulfate(2-) <-> acetate + L-cysteine + H+ + Sulfite + Oxidized thioredoxin  (cytosol)
   Genes: 1122985.3.peg.1149

5. O-Acetyl-L-homoserine succinate-lyase (adding cysteine), EC 2.5.1.48
   O-Acetyl-L-homoserine + L-cysteine -> acetate + L-cystathionine + H+  (cytosol)

6. Cystathionine G-Lyase, EC 4.4.1.1
   L-cystathionine + H2O -> 2-Oxobutanoate + L-cysteine + Ammonium  (cytosol)

7. O-succinylhomoserine lyase (L-cysteine), EC 2.5.1.48
   L-cysteine + O-Succinyl-L-homoserine -> L-cystathionine + H+ + Succinate  (cytosol)

8. Cystathionine Beta-Synthase, EC 4.2.1.22
   L-homocysteine + L-serine -> L-cystathionine + H2O  (cytosol)

9. Methionine Synthase, EC 2.1.1.13
   5-Methyltetrahydrofolate + L-homocysteine -> H+ + L-methionine + 5,6,7,8-Tetrahydrofolate  (cytosol)
   Genes: 1122985.3.peg.2404 or 1122985.3.peg.906

10. Methionine Adenosyltransferase, EC 2.5.1.6
   ATP + H2O + L-methionine -> S-Adenosyl-L-methionine + phosphate + Diphosphate  (cytosol)
   Genes: g.29664.CDS.1566

11. S-ribosylhomocysteine cleavage enzyme, EC 4.4.1.21
   S-Ribosyl-L-homocysteine -> 4,5-dihydroxy-2,3-pentanedione + L-homocysteine  (cytosol)
   Genes: g.29664.CDS.259

12. O-acetylhomoserine (thiol)-lyase, EC 2.5.1.49
   O-Acetyl-L-homoserine + Hydrogen sulfide -> acetate + H+ + L-homocysteine  (cytosol)
   Genes: 1122985.3.peg.478 or 1122985.3.peg.890

13. homoserine O-succinyltransferase, EC 2.3.1.46
   L-homoserine + Succinyl-CoA -> CoA + O-Succinyl-L-homoserine  (cytosol)
   Genes: 1122985.3.peg.1240

14. O-succinylhomoserine lyase (H2S), irreversible, EC 2.5.1.-, 2.5.1.48
   Hydrogen sulfide + O-Succinyl-L-homoserine -> H+ + L-homocysteine + Succinate  (cytosol)

15. RE3009C
   Phosphoadenosine phosphosulfate + Reduced thioredoxin -> 2 H+ + adenosine 3,5-bismonophosphate(4-) + Sulfite + Oxidized thioredoxin  (cytosol)
   Genes: unknown gene and g.29664.CDS.181

16. Serine acetyltransferase (EC 2.3.1.30)
   Acetyl-CoA + L-serine -> O-Acetyl-L-serine + CoA  (cytosol)
   Genes: 1122985.3.peg.461

17. cysteine synthase, EC 2.5.1.47, 2.5.1.65
   O-Acetyl-L-serine + Hydrogen sulfide -> acetate + L-cysteine + H+  (cytosol)
   Genes: 1122985.3.peg.1149

18. L-Serine Ammonia-Lyase Ec:4.3.1.17
   L-serine -> Ammonium + pyruvate  (cytosol)
   Genes: g.29664.CDS.1509

Subsystem: Methionine and cysteine metabolism